One subsystem of 1121115.15 (emmamglass/ProbioticsAndWomensHealth), a genome-scale metabolic model of Blautia wexlerae DSM 19850: 57 reactions and 56 genes.
The model file names no subsystems; reactions are grouped by the subsystem or pathway that their identifiers have in BiGG, VMH, KEGG or MetaCyc, so a group may be only a fragment of its pathway.
Identifiers like ntr:B0W44_04475 are KEGG genes, often of other species, which seem to stand in for this genome's matching genes.

1. Dutp Pyrophosphatase, EC 3.6.1.19, 3.6.1.23
   dUTP + H2O -> PPi + 2 H+ + dUMP  (cytosol)
   Genes: ntr:B0W44_04475 or ave:Arcve_0813 or rob:CK5_29380 or blab:EYS05_09875 or rgn:RGna_01275

2. ATP:dUMP phosphotransferase, EC 2.7.4.4, 2.7.4.9
   dUMP + ATP + H+ <-> dUDP + ADP  (cytosol)
   Genes: now:GBF35_50540

3. 2'-Deoxyuridine 5'-diphosphate:oxidized-thioredoxin, EC 1.17.4.1
   UDP + trdrd <-> H2O + dUDP + trdox  (cytosol)
   Genes: saf:SULAZ_0115 or fpla:A4U99_14175

4. dUTP:uridine 5'-phosphotransferase, EC 2.7.1.48
   Uridine + dUTP <-> H+ + UMP + dUDP  (cytosol)
   Genes: csr:Cspa_c40660 or rum:CK1_18370

5. Ump Kinase, EC 2.7.4.14, 2.7.4.22, 2.7.4.4
   UMP + ATP + H+ <-> ADP + UDP  (cytosol)
   Genes: cle:Clole_1142 or blab:EYS05_14170 or anr:Ana3638_08375 or elm:ELI_2728 or rum:CK1_07320 or rob:CK5_30140 or rho:RHOM_04915 or emt:CPZ25_005995 or cbol:CGC65_08495 or blab:EYS05_16095

6. Rxnqt-4150, EC 3.1.3.5
   H2O + UMP -> Phosphate + Uridine  (cytosol)
   Genes: bana:BARAN1_0251 or bpro:PMF13cell1_04066 or emt:CPZ25_014430 or rto:RTO_06770 or gpa:GPA_27650

7. Cytidine Deaminase, EC 3.5.4.5
   Cytidine + H2O + H+ <-> Uridine + NH3  (cytosol)
   Genes: rto:RTO_23440

8. Uridine:Phosphate Alpha-D-Ribosyltransferase, EC 2.4.2.2, 2.4.2.3
   Phosphate + Uridine <-> Uracil + Ribose 1-phosphate  (cytosol)
   Genes: rto:RTO_23450

9. deoxyuridine:orthophosphate 2-deoxy-D-ribosyltransferase, EC 2.4.2.1, 2.4.2.23, 2.4.2.3
   Phosphate + Deoxyuridine <-> Uracil + deoxyribose-1-phosphate  (cytosol)
   Genes: rto:RTO_23450 or cpy:Cphy_0752

10. 5,6-Dihydrouracil:NAD+ oxidoreductase, EC 1.3.1.1
   NAD + Hydrouracil <-> NADH + H+ + Uracil  (cytosol)
   Genes: cpor:BED41_04860

11. UMP diphosphorylase, EC 2.4.2.9
   Uracil + PRPP -> PPi + H+ + UMP  (cytosol)
   Genes: rum:CK1_25050

12. ITP:uridine 5'-phosphotransferase, EC 2.7.1.48
   ITP + Uridine <-> H+ + IDP + UMP  (cytosol)
   Genes: csr:Cspa_c40660 or rum:CK1_18370

13. ITP:cytidine 5'-phosphotransferase, EC 2.7.1.48
   ITP + Cytidine <-> CMP + H+ + IDP  (cytosol)
   Genes: csr:Cspa_c40660 or rum:CK1_18370

14. dGTP:uridine 5'-phosphotransferase, EC 2.7.1.48
   dGTP + Uridine <-> H+ + UMP + dGDP  (cytosol)
   Genes: csr:Cspa_c40660 or rum:CK1_18370

15. GTP:uridine 5'-phosphotransferase, EC 2.7.1.48
   GTP + Uridine <-> GDP + H+ + UMP  (cytosol)
   Genes: csr:Cspa_c40660 or rum:CK1_18370

16. UTP:uridine 5'-phosphotransferase, EC 2.7.1.48
   UTP + Uridine <-> UDP + H+ + UMP  (cytosol)
   Genes: csr:Cspa_c40660 or rum:CK1_18370

17. dCTP:uridine 5'-phosphotransferase, EC 2.7.1.48
   Uridine + dCTP <-> H+ + UMP + dCDP  (cytosol)
   Genes: csr:Cspa_c40660 or rum:CK1_18370

18. dTTP:uridine 5'-phosphotransferase, EC 2.7.1.48
   Uridine + TTP <-> H+ + UMP + dTDP  (cytosol)
   Genes: csr:Cspa_c40660 or rum:CK1_18370

19. ATP:uridine 5'-phosphotransferase, EC 2.7.1.48
   ATP + Uridine <-> ADP + H+ + UMP  (cytosol)
   Genes: csr:Cspa_c40660 or rum:CK1_18370

20. dATP:uridine 5'-phosphotransferase, EC 2.7.1.48
   dATP + Uridine <-> H+ + UMP + dADP  (cytosol)
   Genes: csr:Cspa_c40660 or rum:CK1_18370

21. dATP:cytidine 5'-phosphotransferase, EC 2.7.1.48
   dATP + Cytidine <-> CMP + H+ + dADP  (cytosol)
   Genes: csr:Cspa_c40660 or rum:CK1_18370

22. Thymidylate Kinase, EC 2.7.4.12, 2.7.4.13, 2.7.4.9
   dTMP + ATP + H+ <-> dTDP + ADP  (cytosol)
   Genes: now:GBF35_50540

23. dTTP:cytidine 5'-phosphotransferase, EC 2.7.1.48
   TTP + Cytidine <-> CMP + H+ + dTDP  (cytosol)
   Genes: csr:Cspa_c40660 or rum:CK1_18370

24. Cytidylate Kinase, EC 2.7.4.14, 2.7.4.25
   dCMP + ATP + H+ <-> dCDP + ADP  (cytosol)
   Genes: cle:Clole_1142 or blab:EYS05_14170 or anr:Ana3638_08375 or elm:ELI_2728 or rum:CK1_07320 or rho:RHOM_04915 or emt:CPZ25_005995 or cbol:CGC65_08495 or blab:EYS05_16095

25. 2'-Deoxycytidine diphosphate:oxidized-thioredoxin 2'-oxidoreductase, EC 1.17.4.1
   CDP + trdrd <-> H2O + dCDP + trdox  (cytosol)
   Genes: saf:SULAZ_0115 or fpla:A4U99_14175

26. dCDP nucleotidohydrolase, EC 3.6.1.12, 3.6.1.6
   H2O + dCDP -> Phosphate + 2 H+ + dCMP  (cytosol)
   Genes: mfol:DXT68_01060

27. Dcmp Aminohydrolase, EC 3.5.4.12
   H2O + H+ + dCMP <-> NH3 + dUMP  (cytosol)
   Genes: blab:EYS05_01225

28. 5,10-Methylenetetrahydrofolate,Nadph:Dump C-Methyltransferase, EC 2.1.1.148
   FADH2 + 5-10-Methylenetetrahydrofolate + dUMP <-> FAD + Tetrahydrofolate + dTMP  (cytosol)
   Genes: blau:DQQ01_00810

29. 5'-nucleotidase (dTMP), EC 3.1.3.35, 3.1.3.5
   H2O + dTMP -> Thymidine + Phosphate  (cytosol)
   Genes: bana:BARAN1_0251 or bpro:PMF13cell1_04066 or emt:CPZ25_014430 or rto:RTO_06770 or gpa:GPA_27650

30. 5'-Nucleotidase (Dump), EC 3.1.3.5
   H2O + dUMP -> Phosphate + Deoxyuridine  (cytosol)
   Genes: bana:BARAN1_0251 or bpro:PMF13cell1_04066 or emt:CPZ25_014430 or rto:RTO_06770 or gpa:GPA_27650

31. Deoxycytidine aminohydrolase, EC 3.5.4.14, 3.5.4.5
   Deoxycytidine + H2O + H+ <-> Deoxyuridine + NH3  (cytosol)
   Genes: rto:RTO_23440

32. 5,10-Methylenetetrahydrofolate:dUMP C-methyltransferase, EC 2.1.1.45
   5-10-Methylenetetrahydrofolate + dUMP -> dTMP + Dihydrofolate  (cytosol)
   Genes: rum:CK1_00410

33. 5'-Nucleotidase (Dcmp), EC 3.1.3.-, 3.1.3.5
   H2O + dCMP -> Phosphate + Deoxycytidine  (cytosol)
   Genes: bana:BARAN1_0251 or bpro:PMF13cell1_04066 or emt:CPZ25_014430 or rto:RTO_06770 or gpa:GPA_27650

34. dCTP:cytidine 5'-phosphotransferase, EC 2.7.1.48
   dCTP + Cytidine <-> CMP + H+ + dCDP  (cytosol)
   Genes: csr:Cspa_c40660 or rum:CK1_18370

35. Thioredoxin Reductase (Nadph), EC 1.6.4.5, 1.8.1.9
   trdox + NADPH + H+ <-> trdrd + NADP  (cytosol)
   Genes: mhad:B586_16720 or chy:CHY_0560 or ert:EUR_19500 or blab:EYS05_12170 or mche:BB28_13670

36. dGTP:cytidine 5'-phosphotransferase, EC 2.7.1.48
   dGTP + Cytidine <-> CMP + H+ + dGDP  (cytosol)
   Genes: csr:Cspa_c40660 or rum:CK1_18370

37. dUTP:cytidine 5'-phosphotransferase, EC 2.7.1.48
   dUTP + Cytidine <-> CMP + H+ + dUDP  (cytosol)
   Genes: csr:Cspa_c40660 or rum:CK1_18370

38. Cytidylate Kinase, EC 2.7.4.14, 2.7.4.25
   ATP + CMP + H+ <-> CDP + ADP  (cytosol)
   Genes: cle:Clole_1142 or blab:EYS05_14170 or anr:Ana3638_08375 or elm:ELI_2728 or rum:CK1_07320 or rho:RHOM_04915 or emt:CPZ25_005995 or cbol:CGC65_08495 or blab:EYS05_16095

39. Dihydropyrimidinase, EC 3.5.2.2
   Hydrouracil + H2O <-> 3-Ureidopropanoate + H+  (cytosol)
   Genes: rob:CK5_30520

40. Beta-ureidopropionase, EC 3.5.1.6
   H2O + 2 H+ + 3-Ureidopropanoate -> CO2 + NH3 + beta-Alanine  (cytosol)
   Genes: rge:RGE_10000

41. 5,6-Dihydrothymine amidohydrolase, EC 3.5.2.2
   Dihydrothymine + H2O <-> 3-Ureidoisobutyrate + H+  (cytosol)
   Genes: rob:CK5_30520

42. 3-Ureidoisobutyrate amidohydrolase, EC 3.5.1.6
   H2O + 2 H+ + 3-Ureidoisobutyrate -> L-3-Amino-isobutyrate + CO2 + NH3  (cytosol)
   Genes: rge:RGE_10000

43. Cytidine-5'-Monophosphate Phosphohydrolase, EC 3.1.3.5, 3.1.3.91
   H2O + CMP -> Phosphate + Cytidine  (cytosol)
   Genes: bana:BARAN1_0251 or bpro:PMF13cell1_04066 or emt:CPZ25_014430 or rto:RTO_06770 or gpa:GPA_27650

44. UTP:cytidine 5'-phosphotransferase, EC 2.7.1.48
   UTP + Cytidine <-> UDP + CMP + H+  (cytosol)
   Genes: csr:Cspa_c40660 or rum:CK1_18370

45. ATP:cytidine 5'-phosphotransferase, EC 2.7.1.-, 2.7.1.213, 2.7.1.48
   ATP + Cytidine <-> ADP + CMP + H+  (cytosol)
   Genes: csr:Cspa_c40660 or rum:CK1_18370

46. GTP:cytidine 5'-phosphotransferase, EC 2.7.1.-, 2.7.1.48
   GTP + Cytidine <-> GDP + CMP + H+  (cytosol)
   Genes: csr:Cspa_c40660 or rum:CK1_18370

47. CARBPSYN-RXN, EC 6.3.5.5
   H2O + 2 ATP + L-Glutamine + H2CO3 -> 2 ADP + Phosphate + L-Glutamate + 2 H+ + Carbamoylphosphate  (cytosol)
   Genes: haxi:HAALTHF_04080n or ctc:CTC_01706 or rum:CK1_38970 or rum:CK1_38980

48. ASPCARBTRANS-RXN, EC 2.1.3.2
   L-Aspartate + Carbamoylphosphate -> N-Carbamoyl-L-aspartate + Phosphate + H+  (cytosol)
   Genes: rum:CK1_18400 or blab:EYS05_00605 or smag:AN936_04810

49. Dihydroorotase, EC 3.5.2.3
   H+ + N-Carbamoyl-L-aspartate <-> H2O + S-Dihydroorotate  (cytosol)
   Genes: blab:EYS05_00060

50. (S)-Dihydroorotate:Nad+ Oxidoreductase, EC 1.3.1.14, 1.3.3.2
   S-Dihydroorotate + NAD <-> Orotate + NADH + H+  (cytosol)
   Genes: rto:RTO_05900 or tsu:Tresu_2513

51. OPRT, EC 2.4.2.10
   PPi + H+ + Orotidylic acid <-> PRPP + Orotate  (cytosol)
   Genes: fpr:FP2_32010 or rob:CK5_10150

52. 5,6-Dihydrothymine:NAD+ oxidoreductase, EC 1.3.1.1
   Dihydrothymine + NAD <-> Thymine + NADH + H+  (cytosol)
   Genes: cpor:BED41_04860

53. dCTP nucleotidohydrolase, EC 3.6.1.12, 3.6.1.65, 3.6.1.9
   dCTP + H2O -> PPi + 2 H+ + dCMP  (cytosol)
   Genes: mfol:DXT68_01060

54. ODCase, EC 4.1.1.23
   Orotidylic acid + H+ -> CO2 + UMP  (cytosol)
   Genes: rob:CK5_10070

55. CTP synthase, EC 6.3.4.2
   H2O + ATP + L-Glutamine + UTP -> ADP + Phosphate + L-Glutamate + CTP + 2 H+  (cytosol)
   Genes: blab:EYS05_00735

56. Utp:Ammonia Ligase (Adp-Forming), EC 6.3.4.2
   ATP + NH3 + UTP -> ADP + Phosphate + CTP + 2 H+  (cytosol)
   Genes: blab:EYS05_00735

57. Cytidine-5'-Monophosphate Phosphoribohydrolase, EC 3.2.2.10
   H2O + CMP <-> Cytosine + alpha-D-Ribose 5-phosphate  (cytosol)
   Genes: hmar:HVMH_2005

Genes: now:GBF35_50540, ntr:B0W44_04475, ave:Arcve_0813, rob:CK5_29380, blab:EYS05_09875, rgn:RGna_01275, rto:RTO_05900, tsu:Tresu_2513, mhad:B586_16720, chy:CHY_0560, ert:EUR_19500, blab:EYS05_12170, mche:BB28_13670, cle:Clole_1142, blab:EYS05_14170, anr:Ana3638_08375, elm:ELI_2728, rum:CK1_07320, rho:RHOM_04915, emt:CPZ25_005995, cbol:CGC65_08495, blab:EYS05_16095, rob:CK5_30140, blau:DQQ01_00810, saf:SULAZ_0115, fpla:A4U99_14175, rob:CK5_30520, blab:EYS05_01225, rto:RTO_23440, rum:CK1_18400, blab:EYS05_00605, smag:AN936_04810, bana:BARAN1_0251, bpro:PMF13cell1_04066, emt:CPZ25_014430, rto:RTO_06770, gpa:GPA_27650, rto:RTO_23450, cpy:Cphy_0752, haxi:HAALTHF_04080n, ctc:CTC_01706, rum:CK1_38970, rum:CK1_38980, rum:CK1_00410, rge:RGE_10000, cpor:BED41_04860, mfol:DXT68_01060, rum:CK1_25050, blab:EYS05_00060, rob:CK5_10070, fpr:FP2_32010, rob:CK5_10150, blab:EYS05_00735, csr:Cspa_c40660, rum:CK1_18370, hmar:HVMH_2005

Subsystem: Pyrimidine metabolism